AGORA2 Streptococcus pneumoniae 8190 05: Folate metabolism
Organism: Streptococcus pneumoniae 8190 05
23 reactions and 16 genes.

- chorismate + L-glutamine → 4-amino-4-deoxychorismate + L-glutamate in the cytosol. 4-amino-4-deoxychorismate synthase (EC 2.6.1.85), encoded by 760867.3.1691_21.peg or 760867.3.652_22.peg.
- 4-amino-4-deoxychorismate → 4-Aminobenzoate + H+ + Pyruvate in the cytosol. 4-aminobenzoate synthase (EC 4.1.3.38), encoded by 760867.3.652_22.peg.
- 2-Amino-4-hydroxy-6-hydroxymethyl-7,8-dihydropteridine + 4-Aminobenzoate → Dihydropteroate + H2O in the cytosol. dihydropteroate synthase (EC 2.5.1.15), encoded by CN32_RS04810.
- ATP + Dihydropteroate + L-glutamate → ADP + 7,8-Dihydrofolate + H+ + phosphate in the cytosol. dihydrofolate synthase (EC 6.3.2.12), encoded by 760867.3.224_11_19.peg or 760867.3.320_11_19.peg.
- 7,8-Dihydrofolate + NADP+ ⇌ Folate + NADPH in the cytosol. dihydrofolate reductase (EC 1.5.1.3), encoded by CN32_RS10305.
- 7,8-Dihydrofolate + H+ + NADPH ⇌ NADP+ + 5,6,7,8-Tetrahydrofolate in the cytosol. Dihydrofolate Reductase (EC 1.5.1.3), encoded by 760867.3.1464_12.peg.
- ATP + L-glutamate + 5,6,7,8-Tetrahydrofolate → ADP + H+ + phosphate + Tetrahydrofolyl-[Glu](2) in the cytosol. TetrahydrofolateL-glutamate gamma-ligase (ADP-forming) (EC 6.3.2.17), encoded by 760867.3.224_11_19.peg or 760867.3.320_11_19.peg.
- ATP + Formate + 5,6,7,8-Tetrahydrofolate → 10-Formyltetrahydrofolate + ADP + phosphate in the cytosol. Formate-Tetrahydrofolate Ligase (EC 6.3.2.17), encoded by CN32_RS08905.
- 10-Formyltetrahydrofolate + ATP + 4 L-glutamate → 10-formyltetrahydrofolate-[Glu](5) + ADP + 3 H2O + H+ + phosphate in the cytosol. Folylpolyglutamate Synthetase (10Fthf) (EC 6.3.2.17), encoded by CN32_RS04355 and CN32_RS04355.
- H2O + 5,10-Methenyltetrahydrofolate ⇌ 10-Formyltetrahydrofolate + H+ in the cytosol. Methenyltetrahydrofolate Cyclohydrolase (EC 3.5.4.9), encoded by CN32_RS08905 or (CN32_RS07090 and CN32_RS07090).
- 2-Amino-4-hydroxy-6-hydroxymethyl-7,8-dihydropteridine diphosphate + 4-Aminobenzoate → Dihydropteroate + Diphosphate in the cytosol. dihydropteroate synthase (EC 2.5.1.15), encoded by 760867.3.319.peg.
- meso-2,6-Diaminoheptanedioate + H2O + NADP+ ⇌ H+ + L-2-Amino-6-oxopimelate + NADPH + Ammonium in the cytosol. Meso-diaminopimelate D-dehydrogenase (EC 1.4.1.16), encoded by 760867.3.1882.peg.
- 7,8-dihydroneopterin 3-triphosphate(4-) + H2O → Dihydroneopterin monophosphate + H+ + Diphosphate in the cytosol. Dihydroneopterin triphosphate pyrophosphatase (EC 3.6.1.-), no gene assigned.
- Dihydroneopterin monophosphate + H2O → Dihydroneopterin + phosphate in the cytosol. Dihydroneopterin monophosphate dephosphorylase (EC 3.6.1.-), no gene assigned.
- Dihydroneopterin → 2-Amino-4-hydroxy-6-hydroxymethyl-7,8-dihydropteridine + glycolaldehyde in the cytosol. dihydroneopterin aldolase (EC 4.1.2.25), encoded by 760867.3.322_7.peg.
- 2-Amino-4-hydroxy-6-hydroxymethyl-7,8-dihydropteridine + ATP → 2-Amino-4-hydroxy-6-hydroxymethyl-7,8-dihydropteridine diphosphate + AMP + H+ in the cytosol. 2-amino-4-hydroxy-6-hydroxymethyldihydropteridine diphosphokinase (EC 2.7.6.3), encoded by 760867.3.322_7.peg.
- 5-formyltetrahydrofolate(2-) + ATP → ADP + 5,10-Methenyltetrahydrofolate + phosphate in the cytosol. 5-Formethyltetrahydrofolate Cyclo-Ligase (EC 6.3.3.2), encoded by CN32_RS13080.
- 5,10-Methylenetetrahydrofolate + NADP+ ⇌ 5,10-Methenyltetrahydrofolate + NADPH in the cytosol. Methylenetetrahydrofolate Dehydrogenase (NADP) (EC 1.5.1.5), encoded by CN32_RS07090 and CN32_RS07090.
- 5-Methyltetrahydrofolate + NADP+ ⇌ 2 H+ + 5,10-Methylenetetrahydrofolate + NADPH in the cytosol. methylenetetrahydrofolate reductase NADPH2 (EC 1.5.1.20), encoded by CN32_RS06010.
- GTP + H2O → Formamidopyrimidine nucleoside triphosphate in the cytosol. GTP 7, 8-8, 9-Dihydrolase (EC 3.5.4.16), encoded by CN32_RS04820.
- Formamidopyrimidine nucleoside triphosphate + H2O → 2,5-Diaminopyrimidine nucleoside triphosphate + Formate + H+ in the cytosol. Formamidopyrimidine Nucleoside Triphosphate 7, 8-8, 9-Dihydrolase (EC 3.5.4.16), encoded by CN32_RS04820.
- 2,5-Diaminopyrimidine nucleoside triphosphate → 2,5-Diamino-6-(5-triphosphoryl-3,4-trihydroxy-2-oxopentyl)- amino-4-oxopyrimidine in the cytosol. GTP 7, 8-8, 9-Dihydrolase (EC 3.5.4.16), encoded by CN32_RS04820.
- 7,8-dihydroneopterin 3-triphosphate(4-) + H2O → 2,5-Diamino-6-(5-triphosphoryl-3,4-trihydroxy-2-oxopentyl)- amino-4-oxopyrimidine in the cytosol. 2-Amino-4-Hydroxy-6- (Erythro-1, 2, 3-Trihydroxypropyl) Dihydropteridine Triphosphate 7, 8-8, 9-Dihydrolase (EC 3.5.4.16), encoded by CN32_RS04820.

Genes: 760867.3.652_22.peg, 760867.3.1691_21.peg, 760867.3.1882.peg, CN32_RS10305, 760867.3.1464_12.peg, 760867.3.224_11_19.peg, 760867.3.320_11_19.peg, 760867.3.322_7.peg, CN32_RS04810, 760867.3.319.peg, CN32_RS04355, CN32_RS13080, CN32_RS08905, CN32_RS06010, CN32_RS07090, CN32_RS04820